CDP-diacylglycerol biosynthesis III in [Ruminococcus] lactaris ATCC 29176
Subsystem of Generated by homology with MetaCyc database (JunGeng/Microbiota-D3), a genome-scale metabolic model of [Ruminococcus] lactaris ATCC 29176. It holds 4 reactions and 4 genes.

reaction | equation | compartment | EC | gene rule | PMID
GLYC3PDEHYDROGBIOSYN-RXN: glycerol-3-phosphate dehydrogenase | glycerone phosphate + NADH-P-OR-NOP + H+ => sn-glycerol 3-phosphate + NAD(P)+ | system | 1.1.1.94 | NQ541_RS07050 | -
RXN-9590: phosphate acyltransferase | Acyl-[acyl-carrier protein] + phosphate <=> Acyl carrier protein + Acyl-Phosphates | system | - | plsX | -
1-ACYLGLYCEROL-3-P-ACYLTRANSFER-RXN: 1-acylglycerol-3-phosphate acyltransferase;lysophosphatidate acyltransferase;acyl-[acp]:1-acyl-sn-glycerol-3-phosphate 2-O-acyltransferase;1-acyl-sn-gylcerol-3-phosphate acyl transferase | Acyl-[acyl-carrier protein] + ACYL-SN-GLYCEROL-3P => Acyl carrier protein + 1-acyl-2-hexadecenoyl-sn-glycero-3-phosphate | system | 2.3.1.51 | NQ541_RS10280 | -
CDPDIGLYSYN-RXN: phosphatidate cytidylyltransferase;CTP:phosphatidate cytidyltransferase;CDP-diacylglycerol synthase | CTP + 1-acyl-2-hexadecenoyl-sn-glycero-3-phosphate + H+ => CDP-DAG + diphosphate | system | 2.7.7.41 | NQ541_RS08465 | -

Genes: NQ541_RS07050, NQ541_RS08465, plsX, NQ541_RS10280